iMM904 (hongzhonglu/Unified_Yeast_GEMs_Database): Glycerolipid Metabolism
Organism: Saccharomyces cerevisiae S288C
12 reactions and 18 genes.

reaction | equation | compartment | EC | gene rule | PMID
alcohol dehydrogenase glycerol NADP | D Glyceraldehyde + H + Nicotinamide adenine dinucleotide phosphate reduced → Glycerol + NADP+ | cytosol | 1.1.1.2, 1.1.1.21, 1.1.1.372 | GRE3 or YPR1 | -
Glycerol dehydrogenase NADP dependent | Glycerol + NADP+ → Dihydroxyacetone + H + Nicotinamide adenine dinucleotide phosphate reduced | cytosol | 1.1.1.6 | GCY1 | -
dihydroxyacetone kinase | ATP + Dihydroxyacetone → ADP + Dihydroxyacetone phosphate + H | cytosol | 2.7.1.29 | DAK1 or DAK2 | -
glycerol 3 phosphate dehydrogenase NAD | Dihydroxyacetone phosphate + H + Nicotinamide adenine dinucleotide reduced → Glycerol 3 phosphate + NAD+ | cytosol | 1.1.1.8 | GPD1 | -
glycerol 3 phosphatase | Glycerol 3 phosphate + H2O → Glycerol + Phosphate | cytosol | 3.1.3.2, 3.1.3.21 | GPP2 or GPP1 | -
glycerol kinase | ATP + Glycerol → ADP + Glycerol 3 phosphate + H | cytosol | 2.7.1.30 | GUT1 | -
Glycerophosphodiester phosphodiesterase Glycerophosphocholine | sn Glycero 3 phosphocholine + H2O → Choline + Glycerol 3 phosphate + H | cytosol | 3.1.4.46 | GDE1 | -
glycerol 3 phosphate dehydrogenase NAD mitochondrial | Dihydroxyacetone phosphate + H + Nicotinamide adenine dinucleotide reduced → Glycerol 3 phosphate + NAD+ | mitochondria | 1.1.1.8 | GPD2 | -
glycerol 3 phosphate dehydrogenase FAD mitochondrial | FAD + Glycerol 3 phosphate → Dihydroxyacetone phosphate + FADH2 | mitochondria | 1.1.99.5 | GUT2 | -
phosphatidylcholine diacylglycerol acyltransferase | 1 2 Diacylglycerol yeast specific + Phosphatidylcholine yeast specific → 1 Acyl sn glycerol 3 phosphocholine yeast specific + triglyceride yeast specific | cytosol | 2.3.1.43 | LRO1 | -
Triacylglycerol lipase yeast specific | H2O + 0.01 triglyceride yeast specific → 0.01 1 2 Diacylglycerol yeast specific + 0.02 Decanoate n C100 + 0.06 Dodecanoate n C120 + H + 0.27 Hexadecanoate n C160 + 0.17 Hexadecenoate n C161 + 0.05 octadecanoate n C180 + 0.24 octadecenoate n C181 + 0.09 octadecadienoate n C182 + 0.1 tetradecanoate n C140 | cytosol | - | TGL2 or TGL3 | -
triglycerol synthesis | 0.01 1 2 Diacylglycerol yeast specific + 0.02 Decanoyl CoA n C100CoA + 0.06 Dodecanoyl CoA n C120CoA + 0.17 Hexadecenoyl CoA n C161CoA + 0.09 Octadecynoyl CoA n C182CoA + 0.24 Octadecenoyl CoA n C181CoA + 0.27 Palmitoyl CoA n C160CoA + 0.05 Stearoyl CoA n C180CoA + 0.1 Tetradecanoyl CoA n C140CoA → CoA + 0.01 triglyceride yeast specific | cytosol | - | DGA1 or ARE1 or ARE2 | -